De Novo Triacylglycerol Biosynthesis TG(16:1(9Z)/22:2(13Z,16Z)/18:3(6Z,9Z,12Z)) (SMP0170889)

Organism: Rattus norvegicus
Category: Metabolite Pathway / Metabolic
Propagated by homology from SMP0021502

Description
A triglyceride (TG, triacylglycerol, TAG, or triacylglyceride) is an ester derived from glycerol and three fatty acids. Triglycerides are the main constituents of body fat in humans and other animals, as well as vegetable fat. They are also present in the blood to enable the bidirectional transference of adipose fat and blood glucose from the liver, and are a major component of human skin oils. (Wikipedia) De novo biosynthesis of triglycerides is also known as the phosphatidic acid pathway, and it is mainly associated with the liver and adipose tissue. All membrane-localized enzymes are coloured dark green in the image. First, dihydroxyacetone phosphate (or glycerone phosphate) from glycolysis is used by the cytosolic enzyme glycerol-3-phosphate dehydrogenase [NAD(+)] to synthesize sn-glycerol 3-phosphate. Second, the mitochondrial outer membrane enzyme glycerol-3-phosphate acyltransferase esterifies an acyl-group to the sn-1 position of sn-glycerol 3-phosphate to form 1-acyl-sn-glycerol 3-phosphate (lysophosphatidic acid or LPA). The next three steps are localized to the endoplasmic reticulum membrane. The enzyme 1-acyl-sn-glycerol-3-phosphate acyltransferase converts LPA into phosphatidic acid (1,2-diacyl-sn-glycerol 3-phosphate) by esterifying an acyl-group to the sn-2 position of the glycerol backbone. Next, magnesium-dependent phosphatidate phosphatase catalyzes the conversion of phosphatidic acid into diacylglycerol. Last, the enzyme diacylglycerol O-acyltransferase synthesizes triacylglycerol from diacylglycerol and a fatty acyl-CoA.

Reactions among these elements
1. Dihydroxyacetone phosphate + NADH => Glycerol 3-phosphate + NAD; enzyme: Glycerol-3-phosphate dehydrogenase [NAD(+)], cytoplasmic
2. Palmitoleyl-CoA + Glycerol 3-phosphate => Coenzyme A + LysoPA(16:1(9Z)/0:0); enzyme: Glycerol-3-phosphate acyltransferase (Gpat2), glycerol-3-phosphate acyltransferase
3. LysoPA(16:1(9Z)/0:0) + Docosadienoyl-CoA => Coenzyme A + PA(16:1(9Z)/22:2(13Z,16Z)); enzyme: 1-Acyl-sn-glycerol-3-phosphate acyltransferase
4. PA(16:1(9Z)/22:2(13Z,16Z)) + Water => DG(16:1(9Z)/22:2(13Z,16Z)/0:0) + Phosphate; enzyme: Phosphatidate phosphatase
5. DG(16:1(9Z)/22:2(13Z,16Z)/0:0) + γ-Linolenoyl-CoA => TG(16:1(9Z)/22:2(13Z,16Z)/18:3(6Z,9Z,12Z)) + Coenzyme A; enzyme: Diacylglycerol O-acyltransferase

Proteins
Glycerol-3-phosphate dehydrogenase [NAD(+)], cytoplasmic (Gpd1, Q5I0F4)

Metabolites
Coenzyme A; DG(16:1(9Z)/22:2(13Z,16Z)/0:0); Dihydroxyacetone phosphate; Docosadienoyl-CoA; Glycerol 3-phosphate; Hydrogen Ion; LysoPA(16:1(9Z)/0:0); NAD; NADH; PA(16:1(9Z)/22:2(13Z,16Z)); Palmitoleyl-CoA; Phosphate; TG(16:1(9Z)/22:2(13Z,16Z)/18:3(6Z,9Z,12Z)); Water; γ-Linolenoyl-CoA

References
PMID 15057822, PMID 22673903